plasmalogen biosynthesis I (aerobic) in Thalassiosira pseudonana
Subsystem of phaeogem Thalassiosira pseudonana, a genome-scale metabolic model of Thalassiosira pseudonana. It holds 10 reactions and 18 genes.

1. acyl-CoA:glycerone-phosphate O-acyltransferase (2.3.1.42-RXN)
   a long-chain fatty acyl-CoA + glycerone phosphate -> a 1-long-chain acyl-glycerone 3-phosphate + CoA  (cytosol)
   Genes: (THAPSDRAFT_4704) or (THAPSDRAFT_5631) or (THAPSDRAFT_36490)

2. 1-acyl-glycerone-3-phosphate:long-chain-alcohol O-3-phospho-2-oxopropanyltransferase (ALKYLGLYCERONE-PHOSPHATE-SYNTHASE-RXN)
   a 1-long-chain acyl-glycerone 3-phosphate + a long-chain fatty alcohol -> a 1-alkyl-glycerone 3-phosphate + a long-chain fatty acid + H+  (cytosol)
   Genes: THAPSDRAFT_33895

3. acyl/alkyl-DHAP reductase (RXN-17728)
   a 1-alkyl-glycerone 3-phosphate + NADPH + H+ -> a 1-alkyl-sn-glycerol 3-phosphate + NADP+  (cytosol)
   Genes: THAPSDRAFT_3192

4. ATP:choline phosphotransferase (CHOLINE-KINASE-RXN)
   choline + ATP -> H+ + phosphocholine + ADP  (cytosol)
   Genes: (THAPSDRAFT_38514 and THAPSDRAFT_36139) or (THAPSDRAFT_1880) or (THAPSDRAFT_24155 and THAPSDRAFT_25639) or (THAPSDRAFT_262112)

5. CTP:choline-phosphate cytidylyltransferase (2.7.7.15-RXN)
   CTP + phosphocholine + H+ -> CDP-choline + diphosphate  (cytosol)
   Genes: THAPSDRAFT_35017

6. RXN-17733
   a 2-acyl-1-alkyl-sn-glycerol + CDP-choline -> a plasmanylcholine + CMP + H+  (cytosol)
   Genes: (THAPSDRAFT_14364) or (THAPSDRAFT_19058) or (THAPSDRAFT_6504) or (THAPS_6716) or (THAPSDRAFT_19058 and THAPSDRAFT_14364)

7. ATP:ethanolamine O-phosphotransferase (ETHANOLAMINE-KINASE-RXN)
   ethanolamine + ATP -> H+ + O-phosphoethanolamine + ADP  (cytosol)
   Genes: (THAPSDRAFT_1880) or (THAPSDRAFT_38514 and THAPSDRAFT_36139) or (THAPSDRAFT_262112) or (THAPSDRAFT_24155 and THAPSDRAFT_25639)

8. phospholid cytidylyltransferase (2.7.7.14-RXN)
   H+ + O-phosphoethanolamine + CTP -> CDP-ethanolamine + diphosphate  (cytosol)
   Genes: THAPSDRAFT_42946

9. RXN-17731
   CDP-ethanolamine + a 2-acyl-1-alkyl-sn-glycerol -> CMP + H+ + a plasmanylethanolamine  (cytosol)
   Genes: (THAPS_6716) or (THAPSDRAFT_6504) or (THAPS_6716 and THAPSDRAFT_6504)

10. phosphatidate phosphatase (RXN-17730)
   a 2-acyl-1-alkyl-sn-glycerol 3-phosphate + H2O -> a 2-acyl-1-alkyl-sn-glycerol + phosphate  (cytosol)
   Genes: THAPSDRAFT_261451